A KEGG organism pathway
Organism: Bacillus cereus G9842 (Prokaryotes > Bacteria > Bacilli > Bacillus)
Derived from the reference map by orthology, which does not show that the pathway is active here.

Genes:
- secY2 (BCG9842_B2545): preprotein translocase, SecY subunit [K03076]
- secY1 (BCG9842_B5175): preprotein translocase, SecY subunit [K03076]
- secE (BCG9842_B5211): preprotein translocase, SecE subunit [K03073]
- secG (BCG9842_B5707): preprotein translocase, SecG subunit [K03075]
- secDF (BCG9842_B0705): protein-export membrane protein SecDF [K12257]
- yajC (BCG9842_B0700): preprotein translocase, YajC subunit [K03210]
- spoIIIJ2 (BCG9842_B5322): stage III sporulation protein J [K03217]
- spoIIIJ1 (BCG9842_B0082): stage III sporulation protein J [K03217]
- secA2 (BCG9842_B5650): preprotein translocase, SecA subunit [K03070; EC 7.4.2.8]
- ffH (BCG9842_B1299): signal recognition particle protein [K03106; EC 3.6.5.4]
- srpB (BCG9842_B5295): Bacterial signal recognition particle RNA [K01983]
- ftsY (BCG9842_B1297): signal recognition particle-docking protein FtsY [K03110]
- BCG9842_B4957: anion-transporting ATPase family protein [K01551; EC 7.3.2.7, 7.3.-.-]
- BCG9842_B3099: twin-arginine translocation protein, TatA/E family [K03116]
- BCG9842_B3098: TatCD protein [K03118]
- lepB_4 (BCG9842_0023): signal peptidase I [K03100; EC 3.4.21.89]
- lepB_1 (BCG9842_B2156): signal peptidase I [K03100; EC 3.4.21.89]
- sipU (BCG9842_B2146): Signal peptidase I U [K03100; EC 3.4.21.89]
- lepB_3 (BCG9842_B4845): signal peptidase I [K03100; EC 3.4.21.89]
- sipT (BCG9842_B4150): signal peptidase I [K03100; EC 3.4.21.89]
- lepB_2 (BCG9842_B2663): signal peptidase I [K03100; EC 3.4.21.89]
- sipS2 (BCG9842_B1306): signal peptidase I S [K03100; EC 3.4.21.89]
- lepB_5 (BCG9842_0034): signal peptidase I [K03100; EC 3.4.21.89]
- lspA (BCG9842_B1247): signal peptidase II [K03101; EC 3.4.23.36]
- sipW (BCG9842_B4015): signal peptidase I [K13280; EC 3.4.21.89]

Name of this pathway: Protein export - Bacillus cereus G9842
KEGG pathway bcg03060
Class: Genetic Information Processing > Folding, sorting and degradation
